NAD metabolism in Mus musculus
Subsystem of Mus musculus (SchroederLabWSU/ecMMU1868-TPS), a genome-scale metabolic model of Mus musculus. It holds 54 reactions and 30 genes.

1. NAD diphosphatase, EC 3.6.1.22, 3.6.1.9
   Water + Nicotinamide Adenine Dinucleotide + 12237.7 prot_Q3UGL8 => Adenosine Monophosphate + 2 Proton + Nicotinamide Ribotide  (cytoplasm)
   Genes: Nudt12

2. Nicotinamide-nucleotide adenylyltransferase, EC 2.7.7.1, 2.7.7.18
   Adenosine Triphosphate + Proton + Nicotinamide Ribotide + 0.430685 prot_A0A087WSM7 => Nicotinamide Adenine Dinucleotide + Diphosphate  (cytoplasm)
   Genes: Nmnat3

3. Nicotinamide-nucleotide adenylyltransferase, EC 2.7.7.1, 2.7.7.18
   Adenosine Triphosphate + Proton + Nicotinamide Ribotide + 2.29666 prot_A0A087WR71 => Nicotinamide Adenine Dinucleotide + Diphosphate  (cytoplasm)
   Genes: Nmnat2

4. Nicotinamide-nucleotide amidase, EC 3.5.1.42
   Water + Nicotinamide Ribotide + 0.912804 prot_standard => Ammonium + Nicotinate D-Ribonucleotide  (cytoplasm)

5. Deamino-NAD+ nucleotidohydrolase (reversible), EC 3.6.1.22, 3.6.1.9
   Adenosine Monophosphate + 2 Proton + Nicotinate D-Ribonucleotide + 1777.78 prot_A0A1W2P6R0 + 12237.7 prot_Q3UGL8 => Deamino-Nad+ + Water  (cytoplasm)
   Genes: Enpp3 and Nudt12

6. Deamino-NAD+ nucleotidohydrolase, EC 3.6.1.22, 3.6.1.9
   Deamino-Nad+ + Water + 1777.78 prot_A0A1W2P6R0 + 12237.7 prot_Q3UGL8 => Adenosine Monophosphate + 2 Proton + Nicotinate D-Ribonucleotide  (cytoplasm)
   Genes: Enpp3 and Nudt12

7. Deamino-NAD+ nucleotidohydrolase (reversible), EC 3.6.1.22, 3.6.1.9
   Adenosine Monophosphate + 2 Proton + Nicotinate D-Ribonucleotide + 2106.31 prot_A0A0R4J1Q7 + 1052.8 prot_Q3UGL8 => Deamino-Nad+ + Water  (cytoplasm)
   Genes: Enpp1 and Nudt12

8. Deamino-NAD+ nucleotidohydrolase, EC 3.6.1.22, 3.6.1.9
   Deamino-Nad+ + Water + 2106.31 prot_A0A0R4J1Q7 + 1052.8 prot_Q3UGL8 => Adenosine Monophosphate + 2 Proton + Nicotinate D-Ribonucleotide  (cytoplasm)
   Genes: Enpp1 and Nudt12

9. NAPRTase (rev) (reversible), EC 2.4.2.11
   Nicotinate D-Ribonucleotide + Diphosphate + 28.6019 prot_A0A2R8VHP2 => Proton + Nicotinate + 5-Phospho-Alpha-D-Ribose 1-Diphosphate  (cytoplasm)
   Genes: Naprt

10. NAPRTase (rev), EC 2.4.2.11
   Proton + Nicotinate + 28.6019 prot_A0A2R8VHP2 + 5-Phospho-Alpha-D-Ribose 1-Diphosphate => Nicotinate D-Ribonucleotide + Diphosphate  (cytoplasm)
   Genes: Naprt

11. NAPRTase (rev) (reversible), EC 2.4.2.11
   Nicotinate D-Ribonucleotide + Diphosphate + 1.45972 prot_Q91X91 => Proton + Nicotinate + 5-Phospho-Alpha-D-Ribose 1-Diphosphate  (cytoplasm)
   Genes: Qprt

12. NAPRTase (rev), EC 2.4.2.11
   Proton + Nicotinate + 62.5595 prot_Q91X91 + 5-Phospho-Alpha-D-Ribose 1-Diphosphate => Nicotinate D-Ribonucleotide + Diphosphate  (cytoplasm)
   Genes: Qprt

13. Nicotinamide-nucleotide amidase (reversible), EC 3.5.1.42
   Ammonium + Nicotinate D-Ribonucleotide + 0.912804 prot_standard => Water + Nicotinamide Ribotide  (cytoplasm)

14. Nicotinate-nucleotide adenylyltransferase, EC 2.7.7.1, 2.7.7.18
   Adenosine Triphosphate + Proton + Nicotinate D-Ribonucleotide + 0.853075 prot_A0A087WSM7 => Deamino-Nad+ + Diphosphate  (cytoplasm)
   Genes: Nmnat3

15. NAD synthase (nh3), EC 6.3.1.5, 6.3.5.1
   Adenosine Triphosphate + Deamino-Nad+ + Ammonium + 0.706934 prot_D3Z0K2 => Adenosine Monophosphate + Proton + Nicotinamide Adenine Dinucleotide + Diphosphate  (cytoplasm)
   Genes: Nadsyn1

16. Nicotinate-mononucleotide adenylyltransferase, EC 6.3.5.1
   Adenosine Triphosphate + Deamino-Nad+ + L-Glutamine + Water + 0.483229 prot_D3Z0K2 => Adenosine Monophosphate + L-Glutamate + Proton + Nicotinamide Adenine Dinucleotide + Diphosphate  (cytoplasm)
   Genes: Nadsyn1

17. Nicotinate-nucleotide adenylyltransferase, EC 2.7.7.1, 2.7.7.18
   Adenosine Triphosphate + Proton + Nicotinate D-Ribonucleotide + 2.22407 prot_A0A087WR71 => Deamino-Nad+ + Diphosphate  (cytoplasm)
   Genes: Nmnat2

18. Nicotinate-nucleotide adenylyltransferase, EC 2.7.7.1, 2.7.7.18
   Adenosine Triphosphate + Proton + Nicotinate D-Ribonucleotide + 0.774261 prot_B0QZL2 => Deamino-Nad+ + Diphosphate  (cytoplasm)
   Genes: Nmnat1

19. 5'-nucleotidase, EC 3.1.3.-, 3.1.3.5
   Water + Nicotinate D-Ribonucleotide + 0.410894 prot_A0A494BAN2 => Nicotinate D-Ribonucleoside + Orthophosphate  (cytoplasm)
   Genes: Nt5c2

20. Nicotinate D-ribonucleotide synthase (ATP), EC 2.7.1.173
   Adenosine Triphosphate + Nicotinate D-Ribonucleoside + 0.912804 prot_standard => Adenosine Diphosphate + Proton + Nicotinate D-Ribonucleotide  (cytoplasm)

21. 5'-nucleotidase, EC 3.1.3.-, 3.1.3.5
   Water + Nicotinate D-Ribonucleotide + 11.4077 prot_Q9JM14 => Nicotinate D-Ribonucleoside + Orthophosphate  (cytoplasm)
   Genes: Nt5c

22. 5'-nucleotidase, EC 3.1.3.-, 3.1.3.5
   Water + Nicotinate D-Ribonucleotide + 1.78189 prot_A0A1W2P6J4 => Nicotinate D-Ribonucleoside + Orthophosphate  (cytoplasm)
   Genes: Nt5c1b

23. 5'-nucleotidase, EC 3.1.3.-, 3.1.3.5
   Water + Nicotinate D-Ribonucleotide + 9.4162 prot_A3KFX0 => Nicotinate D-Ribonucleoside + Orthophosphate  (cytoplasm)
   Genes: Nt5c1a

24. 5'-nucleotidase, EC 3.1.3.-, 3.1.3.5
   Water + Nicotinate D-Ribonucleotide + 0.0393038 prot_A0A0N4SVS9 => Nicotinate D-Ribonucleoside + Orthophosphate  (cytoplasm)
   Genes: Nt5c3

25. 5'-nucleotidase, EC 3.1.3.-, 3.1.3.5
   Water + Nicotinate D-Ribonucleotide + 14.7833 prot_Q61503 => Nicotinate D-Ribonucleoside + Orthophosphate  (cytoplasm)
   Genes: Nt5e

26. Nucleotide phosphatase, EC 2.4.2.1
   Proton + Nicotinate + 0.0784444 prot_Q9D8C9 + Alpha-D-Ribose 1-Phosphate => Nicotinate D-Ribonucleoside + Orthophosphate  (cytoplasm)
   Genes: Pnp2

27. Nucleotide phosphatase, EC 2.4.2.1
   Proton + Nicotinate + 0.0747153 prot_P23492 + Alpha-D-Ribose 1-Phosphate => Nicotinate D-Ribonucleoside + Orthophosphate  (cytoplasm)
   Genes: Pnp

28. NMN synthetase, EC 2.4.2.12
   Proton + Nicotinamide + 27.657 prot_A0A1W2P8A9 + 5-Phospho-Alpha-D-Ribose 1-Diphosphate => Nicotinamide Ribotide + Diphosphate  (cytoplasm)
   Genes: Nampt

29. Nicotinate-nucleotide diphosphorylase (carboxylating), EC 2.4.2.19
   2 Proton + 8.75833 prot_Q91X91 + 5-Phospho-Alpha-D-Ribose 1-Diphosphate + Quinolinic Acid => Carbon Dioxide + Nicotinate D-Ribonucleotide + Diphosphate  (cytoplasm)
   Genes: Qprt

30. NAD kinase, EC 2.7.1.23
   Adenosine Triphosphate + Nicotinamide Adenine Dinucleotide + 80.5556 prot_A2A9N8 => Adenosine Diphosphate + Proton + Nicotinamide Adenine Dinucleotide Phosphate  (cytoplasm)
   Genes: Nadk

31. NAD nucleosidase, EC 3.2.2.5, 3.2.2.6, 3.5.1.-
   Water + Nicotinamide Adenine Dinucleotide + 0.912804 prot_standard => Adenosine-5'-Diphosphate-Ribose + Proton + Nicotinamide  (cytoplasm)

32. Nicotinamide N methyltransferase, EC 2.1.1.1
   S-Adenosyl-L-Methionine + Nicotinamide + 37.0994 prot_D3YX59 => 1-Methylnicotinamide + S-Adenosyl-L-Homocysteine  (cytoplasm)
   Genes: Nnmt

33. Purine nucleoside phosphorylase (reversible), EC 2.4.2.1
   Proton + Nicotinamide + 0.0784444 prot_Q9D8C9 + Alpha-D-Ribose 1-Phosphate => Orthophosphate + N-Ribosylnicotinamide  (cytoplasm)
   Genes: Pnp2

34. Purine nucleoside phosphorylase, EC 2.4.2.1
   Orthophosphate + 0.199013 prot_Q9D8C9 + N-Ribosylnicotinamide => Proton + Nicotinamide + Alpha-D-Ribose 1-Phosphate  (cytoplasm)
   Genes: Pnp2

35. Purine nucleoside phosphorylase (reversible), EC 2.4.2.1
   Proton + Nicotinamide + 0.0747153 prot_P23492 + Alpha-D-Ribose 1-Phosphate => Orthophosphate + N-Ribosylnicotinamide  (cytoplasm)
   Genes: Pnp

36. Purine nucleoside phosphorylase, EC 2.4.2.1
   Orthophosphate + 0.189553 prot_P23492 + N-Ribosylnicotinamide => Proton + Nicotinamide + Alpha-D-Ribose 1-Phosphate  (cytoplasm)
   Genes: Pnp

37. Ribosylnicotinamide kinase, EC 2.7.1.22
   Adenosine Triphosphate + 1.21183 prot_A0A498WGT1 + N-Ribosylnicotinamide => Adenosine Diphosphate + Proton + Nicotinamide Ribotide  (cytoplasm)
   Genes: Nmrk1

38. NAD nucleosidase,extracellular, EC 3.2.2.5, 3.2.2.6, 3.5.1.-
   Water [extracellular] + Nicotinamide Adenine Dinucleotide [extracellular] + 0.165074 prot_P56528 [cytoplasm] => Adenosine-5'-Diphosphate-Ribose [extracellular] + Proton [extracellular] + Nicotinamide [extracellular]
   Genes: Cd38

39. NADP nucleosidase, EC 3.2.2.6
   Water + Nicotinamide Adenine Dinucleotide Phosphate + 0.912804 prot_standard => Adenosine-5'-Diphosphate-D-Ribose 2-Phosphate + Proton + Nicotinamide  (cytoplasm)

40. NADP nucleosidase,extracellular, EC 3.2.2.6
   Water [extracellular] + Nicotinamide Adenine Dinucleotide Phosphate [extracellular] + 0.165074 prot_P56528 [cytoplasm] => Adenosine-5'-Diphosphate-D-Ribose 2-Phosphate [extracellular] + Proton [extracellular] + Nicotinamide [extracellular]
   Genes: Cd38

41. NADP phosphatase, EC 3.1.3.-, 3.1.3.1, 3.1.3.2
   Water + Nicotinamide Adenine Dinucleotide Phosphate + 10.1197 prot_Q8CE08 => Nicotinamide Adenine Dinucleotide + Orthophosphate  (cytoplasm)
   Genes: Acp3

42. NADP phosphatase, EC 3.1.3.-, 3.1.3.1, 3.1.3.2
   Water + Nicotinamide Adenine Dinucleotide Phosphate + 0.0188638 prot_Q05117 => Nicotinamide Adenine Dinucleotide + Orthophosphate  (cytoplasm)
   Genes: Acp5

43. NADP phosphatase, EC 3.1.3.-, 3.1.3.1, 3.1.3.2
   Water + Nicotinamide Adenine Dinucleotide Phosphate + 0.0237828 prot_D3YTS9 => Nicotinamide Adenine Dinucleotide + Orthophosphate  (cytoplasm)
   Genes: Acp4

44. NADP phosphatase, EC 3.1.3.-, 3.1.3.1, 3.1.3.2
   Water + Nicotinamide Adenine Dinucleotide Phosphate + 0.00932349 prot_Q4VAI2 => Nicotinamide Adenine Dinucleotide + Orthophosphate  (cytoplasm)
   Genes: Acp1

45. NADP phosphatase, EC 3.1.3.-, 3.1.3.1, 3.1.3.2
   Water + Nicotinamide Adenine Dinucleotide Phosphate + 6.57795 prot_D3YUT4 => Nicotinamide Adenine Dinucleotide + Orthophosphate  (cytoplasm)
   Genes: Pxylp1

46. NADP phosphatase, EC 3.1.3.-, 3.1.3.1, 3.1.3.2
   Water + Nicotinamide Adenine Dinucleotide Phosphate + 0.0244081 prot_Q8BP40 => Nicotinamide Adenine Dinucleotide + Orthophosphate  (cytoplasm)
   Genes: Acp6

47. NADP phosphatase, EC 3.1.3.-, 3.1.3.1, 3.1.3.2
   Water + Nicotinamide Adenine Dinucleotide Phosphate + 1.96013 prot_A0A140LHD2 => Nicotinamide Adenine Dinucleotide + Orthophosphate  (cytoplasm)
   Genes: Acp7

48. Nicotinamide-nucleotide adenylyltransferase (reversible), EC 2.7.7.1, 2.7.7.18
   Nicotinamide Adenine Dinucleotide + Diphosphate + 0.625169 prot_A0A087WSM7 => Adenosine Triphosphate + Proton + Nicotinamide Ribotide  (cytoplasm)
   Genes: Nmnat3

49. Nicotinamide-nucleotide adenylyltransferase (reversible), EC 2.7.7.1, 2.7.7.18
   Nicotinamide Adenine Dinucleotide + Diphosphate + 2.33613 prot_A0A087WR71 => Adenosine Triphosphate + Proton + Nicotinamide Ribotide  (cytoplasm)
   Genes: Nmnat2

50. Nicotinamide nucleotide adenylyltransferase  mitochondrial, EC 2.7.7.1, 2.7.7.18
   Adenosine Triphosphate [mitochondrion] + Proton [mitochondrion] + Nicotinamide Ribotide [mitochondrion] + 0.430685 prot_A0A087WSM7 [cytoplasm] => Nicotinamide Adenine Dinucleotide [mitochondrion] + Diphosphate [mitochondrion]
   Genes: Nmnat3

51. Nicotinamide-nucleotide adenylyltransferase, EC 2.7.7.1, 2.7.7.18
   Adenosine Triphosphate [nucleus] + Proton [nucleus] + Nicotinamide Ribotide [nucleus] + 0.774261 prot_B0QZL2 [cytoplasm] => Nicotinamide Adenine Dinucleotide [nucleus] + Diphosphate [nucleus]
   Genes: Nmnat1

52. ATP:nicotinamide-nucleotide adenylyltransferase, nucleus, EC 2.7.7.1, 2.7.7.18
   Adenosine Triphosphate [nucleus] + Proton [nucleus] + Nicotinate D-Ribonucleotide [nucleus] + 0.774261 prot_B0QZL2 [cytoplasm] => Deamino-Nad+ [nucleus] + Diphosphate [nucleus]
   Genes: Nmnat1

53. NAD synthase  nh3   nuclear, EC 6.3.1.5, 6.3.5.1
   Adenosine Triphosphate [nucleus] + Deamino-Nad+ [nucleus] + Ammonium [nucleus] + 0.706934 prot_D3Z0K2 [cytoplasm] => Adenosine Monophosphate [nucleus] + Proton [nucleus] + Nicotinamide Adenine Dinucleotide [nucleus] + Diphosphate [nucleus]
   Genes: Nadsyn1

54. NAD(P) transhydrogenase, EC 1.6.1.2, 1.6.1.5
   Proton [cytoplasm] + Nicotinamide Adenine Dinucleotide - Reduced [mitochondrion] + Nicotinamide Adenine Dinucleotide Phosphate [mitochondrion] + 4.95362 prot_Q3TGH1 [cytoplasm] => Proton [mitochondrion] + Nicotinamide Adenine Dinucleotide [mitochondrion] + Nicotinamide Adenine Dinucleotide Phosphate - Reduced [mitochondrion]
   Genes: Nnt

Genes: Enpp3, Nudt12, Enpp1, Nadk, Cd38, Acp3, Acp5, Acp4, Acp1, Pxylp1, Acp6, Acp7, Nadsyn1, Naprt, Qprt, Nmnat3, Nmnat2, Nmnat1, Nampt, Nnmt, Pnp2, Pnp, Nt5c2, Nt5c, Nt5c1b, Nt5c1a, Nt5c3, Nt5e, Nmrk1, Nnt